Pyrimidine synthesis in Streptococcus pneumoniae 6963 05
Subsystem of AGORA2 Streptococcus pneumoniae 6963 05, a genome-scale metabolic model of Streptococcus pneumoniae 6963 05, version 2.01. It holds 22 reactions and 15 genes.

1. Carbamoyl-Phosphate Synthase (Glutamine-Hydrolysing) (CBPS), EC 6.3.5.5
   2 ATP + L-glutamine + H2O + Bicarbonate → 2 ADP + Carbamoyl phosphate + L-glutamate + 2 H+ + phosphate  (cytosol)
   Genes: 760865.3.1209_1.peg or 760865.3.1210_4.peg

2. aspartate carbamoyltransferase (ASPCT), EC 2.1.3.2
   L-aspartate + Carbamoyl phosphate → N-Carbamoyl-L-aspartate + H+ + phosphate  (cytosol)
   Genes: 760865.3.1211_5.peg

3. Dihydroorotase (DHORTS), EC 3.5.2.3
   (S)-dihydroorotate + H2O ⇌ N-Carbamoyl-L-aspartate + H+  (cytosol)
   Genes: 760865.3.1107_6.peg

4. CTP Synthase (Glutamine) (CTPS2), EC 6.3.4.2
   ATP + L-glutamine + H2O + UTP → ADP + CTP + L-glutamate + 2 H+ + phosphate  (cytosol)
   Genes: 760865.3.453_19.peg

5. Fumarate dependent DHORD (DHORDfum), EC 1.3.98.1
   (S)-dihydroorotate + Fumarate → Orotate + Succinate  (cytosol)
   Genes: 760865.3.714_9.peg

6. Orotidine-5-phosphate pyrophosphate phosphoribosyltransferase (OROTPT), EC 2.4.2.10
   Orotate + 5-Phospho-alpha-D-ribose 1-diphosphate → Orotidine 5-phosphate + Diphosphate  (cytosol)
   Genes: 760865.3.656_13.peg

7. Orotidine-5-Phosphate Decarboxylase (OMPDC), EC 4.1.1.23
   H+ + Orotidine 5-phosphate → CO2 + UMP  (cytosol)
   Genes: 760865.3.655_14.peg

8. Uridine Kinase (ATP:Uridine) (URIK1), EC 2.7.1.213, 2.7.1.48
   ATP + Uridine → ADP + H+ + UMP  (cytosol)
   Genes: SPAR124_RS08690

9. cytidine kinase (dCTP:Cytidine) (URIK10), EC 2.7.1.48
   Cytidine + dCTP → CMP + dCDP + H+  (cytosol)
   Genes: SPAR124_RS08690

10. cytidine kinase (dUTP:Cytidine) (URIK11), EC 2.7.1.48
   Cytidine + dUTP → CMP + dUDP + H+  (cytosol)
   Genes: SPAR124_RS08690

11. cytidine kinase (dATP:Cytidine) (URIK12), EC 2.7.1.48
   Cytidine + dATP → CMP + dADP + H+  (cytosol)
   Genes: SPAR124_RS08690

12. cytidine kinase (dGTP:Cytidine) (URIK13), EC 2.7.1.48
   Cytidine + dGTP → CMP + dGDP + H+  (cytosol)
   Genes: SPAR124_RS08690

13. cytidine kinase (dTTP:Cytidine) (URIK14), EC 2.7.1.48
   Cytidine + dTTP → CMP + dTDP + H+  (cytosol)
   Genes: SPAR124_RS08690

14. uridine kinase (GTP:Uridine) (URIK2), EC 2.7.1.48
   GTP + Uridine → GDP + H+ + UMP  (cytosol)
   Genes: SPAR124_RS08690

15. uridine kinase (ITP:Uridine) (URIK3), EC 2.7.1.48
   ITP(3-) + Uridine → H+ + IDP(3-) + UMP  (cytosol)
   Genes: SPAR124_RS08690

16. uridine kinase (UTP:Uridine) (URIK4), EC 2.7.1.48
   Uridine + UTP → H+ + UDP + UMP  (cytosol)
   Genes: SPAR124_RS08690

17. uridine kinase (dCTP:Uridine) (URIK5), EC 2.7.1.48
   dCTP + Uridine → dCDP + H+ + UMP  (cytosol)
   Genes: SPAR124_RS08690

18. uridine kinase (dUTP:Uridine) (URIK6), EC 2.7.1.48
   dUTP + Uridine → dUDP + H+ + UMP  (cytosol)
   Genes: SPAR124_RS08690

19. uridine kinase (dATP:Uridine) (URIK7), EC 2.7.1.48
   dATP + Uridine → dADP + H+ + UMP  (cytosol)
   Genes: SPAR124_RS08690

20. uridine kinase (dGTP:Uridine) (URIK8), EC 2.7.1.48
   dGTP + Uridine → dGDP + H+ + UMP  (cytosol)
   Genes: SPAR124_RS08690

21. uridine kinase (dTTP:Uridine) (URIK9), EC 2.7.1.48
   dTTP + Uridine → dTDP + H+ + UMP  (cytosol)
   Genes: SPAR124_RS08690

22. yUMP synthetase (YUMPS), EC 4.2.1.70
   alpha-D-Ribose 5-phosphate + uracil ⇌ H2O + Pseudouridine 5-phosphate  (cytosol)
   Genes: (SPAR124_RS08700 and SPAR124_RS10385) or ((SPAR124_RS06300 or SPAR124_RS04550) and unknown gene and SPAR124_RS07490 and unknown genes and SPAR124_RS11720)